One subsystem of AGORA2 Escherichia coli KTE97, a genome-scale metabolic model of Escherichia coli KTE97, version 2.01: 12 reactions and 21 genes.

reaction | equation | compartment | EC | gene rule | PMID
D-Glutamate hydro-lyase (cyclizing) | D-Glutamate <=> 5-Oxo-D-proline + H2O | cytosol | - | WI1_RS10250 | -
glutamate racemase | D-Glutamate <=> L-glutamate | cytosol | 5.1.1.3 | 1169370.3.4059.peg | -
4-aminobutyrate transaminase | 4-Aminobutanoate + 2-Oxoglutarate <=> L-glutamate + Succinic semialdehyde | cytosol | 2.6.1.19 | WI1_RS10130 | -
L-Alanine Transaminase | 2-Oxoglutarate + L-alanine <=> L-glutamate + Pyruvate | cytosol | 2.6.1.2 | 1169370.3.2267.peg | -
ATP:L-glutamate 1-phosphotransferase | ATP + L-glutamate + H+ <=> ADP + L-Glutamyl 1-phosphate | cytosol | - | WI1_RS08825 or WP_000111269.1 | -
Glutamine Synthetase | ATP + L-glutamate + Ammonium => ADP + L-glutamine + H+ + phosphate | cytosol | 6.3.1.2 | 1169370.3.3910_18.peg | -
glutaminase | L-glutamine + H2O => L-glutamate + Ammonium | cytosol | 1.4.1.13, 1.4.7.1, 3.5.1.2, 3.5.1.38, 4.3.3.6, 6.3.4.2, 6.3.5.2, 6.3.5.4, 6.3.5.5 | 1169370.3.1398.peg or 1169370.3.410.peg | -
Glutamate Decarboxylase | L-glutamate + H+ => 4-Aminobutanoate + CO2 | cytosol | 4.1.1.15 | (WP_001683899.1 or WI1_RS15855) or (WP_000978663.1 or WP_001295380.1) | -
L-Glutamate:NADP+ oxidoreductase (transaminating) | 2 L-glutamate + NADP+ <=> 2-Oxoglutarate + L-glutamine + H+ + NADPH | cytosol | 1.4.1.13 | WI1_RS07145 and (WI1_RS07140 or WI1_RS10190) | -
glutamate synthase (NADH2) | 2-Oxoglutarate + L-glutamine + H+ + NADH => 2 L-glutamate + NAD+ | cytosol | 1.4.1.13 | 1169370.3.2416_2.peg or 1169370.3.2796_2.peg or 1169370.3.3187_1.peg or 1169370.3.3188_2.peg | -
1-pyrroline-5-carboxylate dehydrogenase | 1-Pyrroline-5-carboxylate + 2 H2O + NAD+ => L-glutamate + H+ + NADH | cytosol | 1.5.1.12 | WI1_RS18060 | -
1-pyrroline-5-carboxylate dehydrogenase | L-Glutamate 5-semialdehyde + H2O + NAD+ => L-glutamate + 2 H+ + NADH | cytosol | 1.5.1.12 | WI1_RS18060 | -

Genes: WI1_RS10130, 1169370.3.2267.peg, WI1_RS08825, WP_000111269.1, 1169370.3.3910_18.peg, WP_001683899.1, WI1_RS15855, WP_000978663.1, WP_001295380.1, WI1_RS10250, 1169370.3.1398.peg, 1169370.3.410.peg, WI1_RS07145, WI1_RS07140, WI1_RS10190, 1169370.3.4059.peg, 1169370.3.2416_2.peg, 1169370.3.2796_2.peg, 1169370.3.3187_1.peg, 1169370.3.3188_2.peg, WI1_RS18060

Subsystem: Glutamate metabolism